One subsystem of 479117.4 (emmamglass/ProbioticsAndWomensHealth), a genome-scale metabolic model of Brevibacterium ravenspurgense: 4 reactions and 4 genes.
The model file names no subsystems; reactions are grouped by the subsystem or pathway that their identifiers have in BiGG, VMH, KEGG or MetaCyc, so a group may be only a fragment of its pathway.
Identifiers like hma:rrnAC2178 are KEGG genes, often of other species, which seem to stand in for this genome's matching genes.

1. Dtdp-Glucose 4,6-Dehydratase, EC 4.2.1.46
   dTDPglucose -> dTDP-4-oxo-6-deoxy-D-glucose + H2O  (cytosol)
   Genes: hma:rrnAC2178

2. 1D-myo-inositol-3-phosphate lyase (isomerizing), EC 5.5.1.4
   6-O-phosphonato-alpha-D-glucopyranose -> Inositol 3-phosphate  (cytosol)
   Genes: blin:BLSMQ_1338

3. Myo-Inositol-1(Or 4)-Monophosphatase, EC 3.1.3.25
   H2O + Inositol 3-phosphate -> Phosphate + L-Inositol  (cytosol)
   Genes: orz:FNH13_15735

4. ATP:streptomycin 6-phosphotransferase, EC 2.7.1.72
   Streptomycin + ATP <-> Streptomycin 6-phosphate + ADP + H+  (cytosol)
   Genes: bri:FDF13_13550

Genes: hma:rrnAC2178, blin:BLSMQ_1338, bri:FDF13_13550, orz:FNH13_15735

Subsystem: Streptomycin biosynthesis